Reactions with no subsystem in an organism or community that the file does not name
Subsystem of bc1008 (lanl/metconsin), a genome-scale metabolic model of an organism or community that the file does not name. It holds 15 reactions and 5 genes.

reaction | equation | compartment | EC | gene rule | PMID
DNA replication | => DNA replication | cytosol | - | IKICCEKL_01808 and IKICCEKL_01807 and IKICCEKL_00900 and IKICCEKL_01967 and IKICCEKL_05277 | -
GramNegativeBiomass auto biomass | 0.0761465 L-Cysteine + 0.00280616 CoA + 0.00280616 Siroheme + 0.00280616 Tetrahydrofolate + 0.0250106 Bactoprenyl diphosphate + 0.00280616 K+ + 0.00280616 GSH + 0.00280616 Ca2+ + 0.219088 L-Glutamine + 0.00280616 FAD + 0.00280616 Cl- + 0.179456 L-Serine + 0.00280616 Cu2+ + 0.00280616 Co2+ + 0.352233 L-Valine + 0.00280616 FMN + 0.241799 L-Isoleucine + 0.00280616 Calomide + 0.00280616 UDP-N-acetylglucosamine + 0.0311453 Phosphatidylglycerol dioctadecanoyl + 0.00280616 BIOT + 0.00280616 Fe2+ + 0.0199656 TTP + RNA transcription + 0.00280616 2-Demethylmenaquinone 8 + 0.0792636 L-Histidine + 0.127801 L-Methionine + 0.00280616 Spermidine + 0.00280616 Pyridoxal phosphate + 0.0472019 L-Tryptophan + 0.211073 L-Threonine + 40.1102 ATP + 0.00280616 ACP + 0.0250106 core oligosaccharide lipid A + 0.00280616 Mn2+ + 0.0120798 dGTP + 0.154519 L-Phenylalanine + 0.00280616 Riboflavin + 0.285438 L-Lysine + 0.00280616 TPP + 0.00280616 NAD + 0.50987 Glycine + 0.219088 L-Glutamate + 0.00280616 Heme + 0.00280616 Zn2+ + 0.00280616 Ubiquinone-8 + 0.0841036 CTP + 0.00280616 Mg + 0.0120798 dCTP + 0.184355 L-Proline + 0.0311453 Stearoylcardiolipin (B. subtilis) + 0.00280616 5-Methyltetrahydrofolate + 0.375389 L-Leucine + 0.200831 L-Aspartate + 0.246697 L-Arginine + 0.00280616 Sulfate + 0.120677 L-Tyrosine + DNA replication + 0.00280616 fe3 + 0.00280616 Putrescine + 0.0199656 dATP + Protein biosynthesis + 0.00280616 S-Adenosyl-L-methionine + 0.00280616 10-Formyltetrahydrofolate + 35.5403 H2O + 0.135407 GTP + 0.0250106 Peptidoglycan polymer (n subunits) + 0.0908319 UTP + 0.200831 L-Asparagine + 0.00280616 NADP + 0.0311453 phosphatidylethanolamine dioctadecanoyl + 0.427934 L-Alanine + 0.00280616 Menaquinone 8 => 0.484609 PPi + 0.00280616 apo-ACP + 0.00280616 Dimethylbenzimidazole + 40 H+ + 40 ADP + 39.9972 Phosphate + 0.00280616 Cobinamide + Biomass + 0.0250106 Peptidoglycan polymer (n-1 subunits) | cytosol | - | - | -
Peptidoglycan subunit synthesis | Undecaprenyl-diphospho-N-acetylmuramoyl--N-acetylglucosamine-L-ala-D-glu-meso-2-6-diaminopimeloyl-D-ala-D-ala + Peptidoglycan polymer (n-1 subunits) => Bactoprenyl diphosphate + Peptidoglycan polymer (n subunits) | cytosol | - | - | -
rxn04132 | H2O + 5-Hydroxyisourate => CO2 + H+ + (R)-Allantoin | cytosol | - | - | -
rxn04133 | H2O + 5-Hydroxyisourate => CO2 + H+ + Allantoin | cytosol | - | - | -
RXN-13329 | NH3 + Glyoxalate => H2O + Iminoglycine | cytosol | - | - | -
Hypothetical enzyme | 2 O2 + 2 CoA + 2 CO2 + Pimeloyl-CoA => 3 Malonyl-CoA + 2 H+ + 2 H2O | cytosol | - | - | -
glutaredoxin reductase | Oxidized glutathione + glutaredoxin (reduced) => glutaredoxin (oxidized) + 2 GSH | cytosol | 1.8.4.2 | - | -
2-octaprenylphenol hydroxylase | 2 2-Octaprenylphenol + O2 => 2 2-Octaprenyl-6-hydroxyphenol | cytosol | - | - | -
stearoyl-cardiolipin synthase | 2 Phosphatidylglycerol dioctadecanoyl => Stearoylcardiolipin (B. subtilis) + Glycerol | cytosol | - | - | -
rxn12008 | all-trans-Heptaprenyl diphosphate + Isopentenyldiphosphate => H+ + PPi + Farnesylfarnesylgeraniol | cytosol | 2.5.1.- | - | -
menaquinone biosynthesis protein-related | 2-Oxoglutarate + Isochorismate + H+ => CO2 + Pyruvate + SHCHC | cytosol | 4.1.1.71, 2.5.1.64, 4.1.3.- | - | -
3-deoxy-D-manno-octulosonate D-arabinose-lyase (pyruvate-forming) | D-Arabinose + Pyruvate => KDO | cytosol | 4.1.2.23 | - | -
2-octaprenyl-6-methoxyphenol hydroxylase | 2-Octaprenyl-6-methoxyphenol + O2 => 2-Octaprenyl-6-methoxy-1,4-benzoquinone + H2O | cytosol | - | - | -
NAD kinase (dCTP) | NADP + H+ + dCDP => dCTP + NAD | cytosol | 2.7.1.23 | - | -